One subsystem of Path2Models BMID000000141542, a genome-scale metabolic model of Brucella suis (strain ATCC 23445 / NCTC 10510): 14 reactions and 23 genes.
The model assigns no subsystems; reactions are grouped by the KEGG pathway of their KEGG reaction, so a group may be only a fragment of its pathway. Arrows are two-way because the pipeline did not curate directions.

reaction | equation | compartment | EC | gene rule | PMID
UDP-N-acetylmuramoyl-L-alanyl-D-glutamyl-meso-2,6-diaminoheptanedioate:D-alanyl-D-alanine ligase(ADP-forming) | H(+) + UDP-N-acetylmuramoyl-L-alanyl-D-glutamyl-6-carboxy-L-lysyl-D-alanyl-D-alanine + ADP + phosphate <-> UDP-N-acetylmuramoyl-L-alanyl-D-gamma-glutamyl-meso-2,6-diaminoheptanedioate(4-) + ATP + D-alanyl-D-alanine | intracellular | 6.3.2.10, 6.3.2.15 | BSUIS_A1487 or MetaCyc_GJIC_1478_MONOMER | -
D-alanine:D-alanine ligase (ADP-forming) | H(+) + D-alanyl-D-alanine + ADP + phosphate <-> 2 D-alanine zwitterion + ATP | intracellular | 6.3.2.4 | BSUIS_A1320 or BSUIS_A1480 or MetaCyc_GJIC_1311_MONOMER or MetaCyc_GJIC_1471_MONOMER | -
UDP-N-acetylmuramoyl-L-alanyl-D-glutamyl-L-lysine:alanyl-D-alanine ligase (ADP-forming) | H(+) + ADP + UDP-N-acetyl-alpha-D-muramoyl-L-alanyl-gamma-D-glutamyl-L-lysyl-D-alanyl-D-alanine + phosphate <-> ATP + D-alanyl-D-alanine + UDP-N-acetylmuramoyl-L-alanyl-D-gamma-glutamyl-L-lysine(3-) | intracellular | 6.3.2.10 | BSUIS_A1487 | -
UDP-N-acetylmuramoyl-L-alanyl-D-glutamate:(L)-meso-2,6-diaminoheptanedioate gamma-ligase (ADP-forming) | H(+) + UDP-N-acetylmuramoyl-L-alanyl-D-gamma-glutamyl-meso-2,6-diaminoheptanedioate(4-) + ADP + phosphate <-> ATP + meso-2,6-diaminopimelic acid dizwitterion + UDP-N-acetylmuramoyl-L-alanyl-D-glutamate(4-) | intracellular | 6.3.2.13 | BSUIS_A1488 or MetaCyc_GJIC_1479_MONOMER | -
UDP-N-acetylmuramoyl-L-alanine:D-glutamate ligase(ADP-forming) | H(+) + ADP + phosphate + UDP-N-acetylmuramoyl-L-alanyl-D-glutamate(4-) <-> UDP-N-acetylmuramoyl-L-alaninate(3-) + ATP + D-glutamate | intracellular | 6.3.2.9 | BSUIS_A1485 or MetaCyc_GJIC_1476_MONOMER | -
UDP-N-acetylmuramate:L-alanine ligase (ADP-forming) | H(+) + UDP-N-acetylmuramoyl-L-alaninate(3-) + ADP + phosphate <-> ATP + L-alanine zwitterion + UDP-N-acetyl-alpha-D-muramate | intracellular | 6.3.2.8 | BSUIS_A1482 or MetaCyc_GJIC_1473_MONOMER | -
UDP-N-acetylmuramate:NADP+ oxidoreductase | H(+) + NADH(2-) + UDP-N-acetyl-3-O-(1-carboxylatovinyl)-alpha-D-glucosamine <-> UDP-N-acetyl-alpha-D-muramate + NAD(+) | intracellular | 1.1.1.158 | BSUIS_A1481 | -
UDP-N-acetylmuramate:NADP+ oxidoreductase | H(+) + UDP-N-acetyl-3-O-(1-carboxylatovinyl)-alpha-D-glucosamine + NADPH <-> NADP(+) + UDP-N-acetyl-alpha-D-muramate | intracellular | 1.1.1.158 | BSUIS_A1481 or MetaCyc_GJIC_1472_MONOMER | -
undecaprenyl-diphosphate phosphohydrolase | H2O + Undecaprenyl diphosphate <-> H(+) + ditrans,octacis-undecaprenyl phosphate + phosphate | intracellular | 3.6.1.27 | BSUIS_B1037 or MetaCyc_GJIC_3040_MONOMER | -
UDPMurAc(oyl-L-Ala-D-gamma-Glu-L-Lys-D-Ala-D-Ala):undecaprenyl-phosphate phospho-N-acetylmuramoyl-pentapeptide-transferase | undecaprenyldiphosphonato-N-acetylmuramoyl-L-alanyl-D-gamma-glutamyl-L-lysyl-D-alanyl-D-alanine + UMP(2-) <-> UDP-N-acetyl-alpha-D-muramoyl-L-alanyl-gamma-D-glutamyl-L-lysyl-D-alanyl-D-alanine + ditrans,octacis-undecaprenyl phosphate | intracellular | 2.7.8.13 | BSUIS_A1486 | -
UDP-N-acetylmuramoyl-L-alanyl-gamma-D-glutamyl-meso-2,6-diaminopimeloyl-D-alanyl-D-alanine:undecaprenyl-phosphate phospho-N-acetylmuramoyl-pentapeptide-transferase | UDP-N-acetylmuramoyl-L-alanyl-D-glutamyl-6-carboxy-L-lysyl-D-alanyl-D-alanine + ditrans,octacis-undecaprenyl phosphate <-> N-acetylmuramoyl-L-alanyl-D-glutamyl-meso-2,6-diaminopimelyl-D-alanyl-D-alanine-diphosphoundecaprenol + UMP(2-) | intracellular | 2.7.8.13 | BSUIS_A1486 or MetaCyc_GJIC_534_MONOMER or MetaCyc_GJIC_1477_MONOMER | -
UDP-N-acetyl-D-glucosamine:undecaprenyl-diphospho-N-acetylmuramoyl-L-alanyl-gamma-D-glutamyl-meso-2,6-diaminopimeloyl-D-alanyl-D-alanine 4-beta-N-acetylglucosaminlytransferase | H(+) + N-acetylmuramoyl-L-alanyl-D-glutamyl-meso-2,6-diaminopimelyl-D-alanyl-D-alanine-diphosphoundecaprenyl-N-acetylglucosamine + UDP <-> N-acetylmuramoyl-L-alanyl-D-glutamyl-meso-2,6-diaminopimelyl-D-alanyl-D-alanine-diphosphoundecaprenol + UDP-N-acetyl-alpha-D-glucosamine(2-) | intracellular | 2.4.1.227 | BSUIS_A1483 or MetaCyc_GJIC_1474_MONOMER | -
Phosphoenolpyruvate:UDP-N-acetyl-D-glucosamine 1-carboxyvinyl-transferase | UDP-N-acetyl-alpha-D-glucosamine(2-) + phosphoenolpyruvate <-> UDP-N-acetyl-3-O-(1-carboxylatovinyl)-alpha-D-glucosamine + phosphate | intracellular | 2.5.1.7 | BSUIS_A0277 or MetaCyc_GJIC_275_MONOMER | -
UDP-N-acetyl-D-glucosamine:N-acetyl-alpha-D-muramyl(oyl-L-Ala-gamma-D-Glu-L-Lys-D-Ala-D-Ala)-diphosphoundecaprenol 4-beta-N-acetylglucosaminlytransferase | H(+) + undecaprenyldiphosphonato-N-acetyl-(N-acetylglucosaminyl)muramoyl-L-alanyl-gamma-D-glutamyl-L-lysyl-D-alanyl-D-alanine + UDP <-> undecaprenyldiphosphonato-N-acetylmuramoyl-L-alanyl-D-gamma-glutamyl-L-lysyl-D-alanyl-D-alanine + UDP-N-acetyl-alpha-D-glucosamine(2-) | intracellular | 2.4.1.227 | BSUIS_A1483 or MetaCyc_GJIC_1474_MONOMER | -

Subsystem: Peptidoglycan biosynthesis